# Cardiolipin Biosynthesis CL(18:1(11Z)/18:1(9Z)/18:1(11Z)/18:1(9Z)) (SMP0094076, PW095097)

Organism: Rattus norvegicus
Category: Metabolic

## Summary
Cardiolipin (CL) is an important component of the inner mitochondrial membrane where it constitutes about 20% of the total lipid composition. It is essential for the optimal function of numerous enzymes that are involved in mitochondrial energy metabolism (Wikipedia). Cardiolipin biosynthesis occurs mainly in the mitochondria, but there also exists an alternative synthesis route for CDP-diacylglycerol that takes place in the endoplasmic reticulum. This second route may supplement this pathway. All membrane-localized enzymes are coloured dark green in the image. First, dihydroxyacetone phosphate (or glycerone phosphate) from glycolysis is used by the cytosolic enzyme glycerol-3-phosphate dehydrogenase [NAD(+)] to synthesize sn-glycerol 3-phosphate. Second, the mitochondrial outer membrane enzyme glycerol-3-phosphate acyltransferase esterifies an acyl-group to the sn-1 position of sn-glycerol 3-phosphate to form 1-acyl-sn-glycerol 3-phosphate (lysophosphatidic acid or LPA). Third, the enzyme 1-acyl-sn-glycerol-3-phosphate acyltransferase converts LPA into phosphatidic acid (PA or 1,2-diacyl-sn-glycerol 3-phosphate) by esterifying an acyl-group to the sn-2 position of the glycerol backbone. PA is then transferred to the inner mitochondrial membrane to continue cardiolipin synthesis. Fourth, magnesium-dependent phosphatidate cytidylyltransferase catalyzes the conversion of PA into CDP-diacylglycerol. Fifth, CDP-diacylglycerol--glycerol-3-phosphate 3-phosphatidyltransferase synthesizes phosphatidylglycerophosphate (PGP). Sixth, phosphatidylglycerophosphatase and protein-tyrosine phosphatase dephosphorylates PGP to form phosphatidylglycerol (PG). Last, cardiolipin synthase catalyzes the synthesis of cardiolipin by transferring a phosphatidyl group from a second CDP-diacylglycerol to PG. It requires a divalent metal cation cofactor.

## Reactions
1. NADH + Dihydroxyacetone phosphate + Hydrogen Ion => NAD + Glycerol 3-phosphate; catalyst: Glycerol-3-phosphate dehydrogenase [NAD(+)], cytoplasmic (Gpd1l)
2. Glycerol 3-phosphate + cis-Vaccenoyl-CoA => Coenzyme A + LPA(18:1(11Z)/0:0); catalyst: Glycerol-3-phosphate acyltransferase 2, mitochondrial (Gpat2)
3. Oleoyl-CoA + LPA(18:1(11Z)/0:0) => Coenzyme A + PA(18:1(11Z)/18:1(9Z)); catalyst: 1-acylglycerol-3-phosphate O-acyltransferase 1
4. Transport: PA(18:1(11Z)/18:1(9Z)) [Mitochondrial Outer Membrane] => PA(18:1(11Z)/18:1(9Z)) [Mitochondrial Inner Membrane]
5. Cytidine triphosphate + PA(18:1(11Z)/18:1(9Z)) => CDP-DG(18:1(11Z)/18:1(9Z)) + Pyrophosphate; catalyst: Phosphatidate cytidylyltransferase (Cds2); EC 2.7.7.41
6. CDP-DG(18:1(11Z)/18:1(9Z)) + Glycerol 3-phosphate => Cytidine monophosphate + PGP(18:1(11Z)/18:1(9Z)); catalyst: CDP-diacylglycerol--glycerol-3-phosphate 3-phosphatidyltransferase (Pgs1); EC 2.7.8.5
7. PGP(18:1(11Z)/18:1(9Z)) + Water => PG(18:1(11Z)/18:1(9Z)) + Phosphate; catalyst: Phosphatidylglycerophosphatase and protein-tyrosine phosphatase 1 (Ptpmt1)
8. CDP-DG(18:1(11Z)/18:1(9Z)) + PG(18:1(11Z)/18:1(9Z)) => Cytidine monophosphate + CL(18:1(11Z)/18:1(9Z)/18:1(11Z)/18:1(9Z)); catalyst: Cardiolipin synthase (CMP-forming) (Crls1)

## Linked pathways
Glycolysis via Dihydroxyacetone phosphate

## Proteins
Phosphatidate cytidylyltransferase (Cds2, G3V8W2); Phosphatidylglycerophosphatase and protein-tyrosine phosphatase 1 (Ptpmt1, G3V7B6); CDP-diacylglycerol--glycerol-3-phosphate 3-phosphatidyltransferase (Pgs1, D4A5W8); Cardiolipin synthase (CMP-forming) (Crls1, Q5U2V5); Glycerol-3-phosphate dehydrogenase [NAD(+)] (Gpd1l, D3ZAP9); Glycerol-3-phosphate acyltransferase 2, mitochondrial (Gpat2, D3ZI76); 1-acylglycerol-3-phosphate O-acyltransferase 1

## Metabolites
CDP-DG(18:1(11Z)/18:1(9Z)); CL(18:1(11Z)/18:1(9Z)/18:1(11Z)/18:1(9Z)); Coenzyme A; Cytidine monophosphate; Cytidine triphosphate; Dihydroxyacetone phosphate; Glycerol 3-phosphate; Hydrogen Ion; LPA(18:1(11Z)/0:0); NAD; NADH; Oleoyl-CoA; PA(18:1(11Z)/18:1(9Z)); PG(18:1(11Z)/18:1(9Z)); PGP(18:1(11Z)/18:1(9Z)); Phosphate; Pyrophosphate; Water; cis-Vaccenoyl-CoA